One subsystem of Tepidimicrobiaceae_MAG_02_testmultiplegenomes (TheMEMOLab/SalmonMicrobialGenomeAtlas_SMGA), a genome-scale metabolic model of an organism or community that the file does not name: 16 reactions and 2 genes.
The model file names no subsystems; reactions are grouped by the subsystem or pathway that their identifiers have in BiGG, VMH, KEGG or MetaCyc, so a group may be only a fragment of its pathway.

1. CTP 3 deoxy D manno octulosonate cytidylyltransferase, EC 2.7.7.38
   CTP + 3-Deoxy-D-manno-2-octulosonate -> H+ + Diphosphate + CMP-3-deoxy-D-manno-octulosonate  (cytosol)
   Genes: unknown gene

2. CMP 3 deoxy D manno oct 2 ulosonate lipid IVA 3 deoxy D manno oct 2 ulosonate transferase, EC 2.4.99.12
   CMP-3-deoxy-D-manno-octulosonate + 2,3,2'3'-Tetrakis(beta-hydroxymyristoyl)-D-glucosaminyl-1,6-beta-D-glucosamine 1,4'-bisphosphate -> H+ + CMP + KDO-lipid IV(A)  (cytosol)
   Genes: unknown gene

3. CMP 3 deoxy D manno oct 2 ulosonate KDO lipid IVA 3 deoxy D manno oct 2 ulosonate transferase, EC 2.4.99.13
   CMP-3-deoxy-D-manno-octulosonate + KDO-lipid IV(A) -> H+ + CMP + KDO(2)-lipid IV(A)  (cytosol)
   Genes: unknown gene

4. R05146, EC 2.3.1.-, 2.3.1.241
   KDO(2)-lipid IV(A) + Dodecanoyl-ACP (n-C12:0ACP) -> ACP + KDO(2)-lipid IV(A) with laurate  (cytosol)
   Genes: unknown gene

5. R05075, EC 2.3.1.-
   Myristoyl-ACP (n-C14:0ACP) + KDO(2)-lipid IV(A) with laurate -> ACP + KDO(2)-lipid (A)  (cytosol)
   Genes: unknown gene

6. D glycero beta D manno heptose 7 phosphate aldose ketose isomerase, EC 5.3.1.28
   Sedoheptulose 7-phosphate -> D-Glycero-D-manno-heptose 7-phosphate  (cytosol)
   Genes: unknown gene

7. ATP D glycero beta D manno heptose 7 phosphate 1 phosphotransferase, EC 2.7.1.167
   ATP + D-Glycero-D-manno-heptose 7-phosphate -> H+ + ADP + D-Glycero-D-manno-heptose 1,7-bisphosphate  (cytosol)
   Genes: unknown gene

8. D glycero beta D manno heptose 1 7 bisphosphate 7 phosphohydrolase, EC 3.1.3.82
   H2O + D-Glycero-D-manno-heptose 1,7-bisphosphate -> Phosphate + D-Glycero-D-manno-heptose 1-phosphate  (cytosol)
   Genes: unknown gene

9. ATP D glycero beta D manno heptose 1 phosphate adenylyltransferase, EC 2.7.7.70
   ATP + D-Glycero-D-manno-heptose 1-phosphate -> Diphosphate + ADP-D-glycero-D-manno-heptose  (cytosol)
   Genes: unknown gene

10. ADP D glycero D manno heptose 6 epimerase, EC 5.1.3.20
   ADP-D-glycero-D-manno-heptose -> ADP-L-glycero-D-manno-heptose  (cytosol)
   Genes: unknown gene

11. 3 Hydroxytetradecanoly acyl carrier protein UDP N acetyl glucosamine 3 O 3 hydroxytetradecanoyltransferase, EC 2.3.1.129
   H+ + UDP-N-acetyl-D-glucosamine + (R)-3-Hydroxytetradecanoyl-[acyl-carrier protein] -> UDP-3-O-(3-hydroxytetradecanoyl)-N-acetylglucosamine + ACP  (cytosol)
   Genes: Tepidimicrobiaceae_MAG_02__testmultiplegenomes.RAST.CDS.2808 or Tepidimicrobiaceae_MAG_02__testmultiplegenomes.RAST.CDS.836

12. UDP 3 O 3R 3 hydroxymyristoyl N acetylglucosamine amidohydrolase, EC 3.5.1.108
   H2O + UDP-3-O-(3-hydroxytetradecanoyl)-N-acetylglucosamine -> Acetate + UDP-3-O-(3-hydroxytetradecanoyl)-D-glucosamine  (cytosol)
   Genes: unknown gene

13. 3R 3 hydroxymyristoyl acyl carrier protein UDP 3 O 3R 3 hydroxymyristoyl alpha D glucosamine N acetyltransferase, EC 2.3.1.191
   UDP-3-O-(3-hydroxytetradecanoyl)-D-glucosamine + (R)-3-Hydroxytetradecanoyl-[acyl-carrier protein] -> UDP-2,3-bis(3-hydroxytetradecanoyl)glucosamine + ACP  (cytosol)
   Genes: unknown gene

14. UDP 2 3 bis3R 3 hydroxymyristoyl alpha D glucosamine 2 3 bis3R 3 hydroxymyristoyl beta D glucosaminyl 1 phosphate phosphohydrolase, EC 3.6.1.54
   H2O + UDP-2,3-bis(3-hydroxytetradecanoyl)glucosamine -> 2 H+ + UMP + 2,3-Bis(3-hydroxytetradecanoyl)-beta-D-glucosaminyl 1-phosphate  (cytosol)
   Genes: unknown gene

15. UDP 2 3 bis3 hydroxytetradecanoylglucosamine 2 3 bis 3 hydroxytetradecanoyl alpha D glucosaminyl 1 phosphate 2 3 bis3 hydroxytetradecanoyl glucosaminyltransferase, EC 2.4.1.182
   UDP-2,3-bis(3-hydroxytetradecanoyl)glucosamine + 2,3-Bis(3-hydroxytetradecanoyl)-beta-D-glucosaminyl 1-phosphate -> UDP + Lipid A Disaccharide  (cytosol)
   Genes: unknown gene

16. ATP 2 3 2 3 tetrakis3 hydroxytetradecanoyl D glucosaminyl beta D 1 6 glucosaminyl alpha phosphate 4 O phosphotransferase, EC 2.7.1.130
   ATP + Lipid A Disaccharide -> H+ + ADP + 2,3,2'3'-Tetrakis(beta-hydroxymyristoyl)-D-glucosaminyl-1,6-beta-D-glucosamine 1,4'-bisphosphate  (cytosol)
   Genes: unknown gene

Subsystem: Lipopolysaccharide biosynthesis